A KEGG organism pathway
Organism: Shewanella putrefaciens 200 (Prokaryotes > Bacteria > other Gammaproteobacteria > Shewanella)
Projected from a reference pathway through KEGG orthologs, so not all of it need apply to this organism.

Reaction sequence 1 (genes listed for only part of it)
1. Sulfur-carrier protein => Adenylyl-[sulfur-carrier protein]. Sulfur-carrier protein + ATP <=> Adenylyl-[sulfur-carrier protein] + Diphosphate (R07459, EC 2.7.7.73). Catalysed by sulfur carrier protein ThiS adenylyltransferase: Sput200_2066.
2. Adenylyl-[sulfur-carrier protein] => Thiocarboxy-[sulfur-carrier protein]. [Enzyme]-S-sulfanylcysteine + Adenylyl-[sulfur-carrier protein] + Reduced acceptor <=> AMP + Thiocarboxy-[sulfur-carrier protein] + [Enzyme]-cysteine + Acceptor (R07461, EC 2.8.1.4). Catalysed by tRNA uracil 4-sulfurtransferase: Sput200_1286.
3. New starting compound: L-Tyrosine => Iminoglycine. L-Tyrosine + S-Adenosyl-L-methionine + Reduced acceptor <=> Iminoglycine + 4-Cresol + 5'-Deoxyadenosine + L-Methionine + Acceptor (R10246, EC 4.1.99.19). Catalysed by 2-iminoacetate synthase: Sput200_2063.
4. 1-Deoxy-D-xylulose 5-phosphate + Iminoglycine + Thiocarboxy-[sulfur-carrier protein] => 2-[(2R,5Z)-2-Carboxy-4-methylthiazol-5(2H)-ylidene]ethyl phosphate. 1-Deoxy-D-xylulose 5-phosphate + Iminoglycine + Thiocarboxy-[sulfur-carrier protein] <=> 2-[(2R,5Z)-2-Carboxy-4-methylthiazol-5(2H)-ylidene]ethyl phosphate + Sulfur-carrier protein + 2 H2O (R10247, EC 2.8.1.10). Catalysed by thiazole synthase: Sput200_2064.
5. 2-[(2R,5Z)-2-Carboxy-4-methylthiazol-5(2H)-ylidene]ethyl phosphate => 2-(2-Carboxy-4-methylthiazol-5-yl)ethyl phosphate. Reaction R09977. No gene is listed for this step.
6. New starting compound: Aminoimidazole ribotide => 4-Amino-2-methyl-5-(phosphooxymethyl)pyrimidine. Aminoimidazole ribotide + S-Adenosyl-L-methionine <=> 4-Amino-2-methyl-5-(phosphooxymethyl)pyrimidine + 5'-Deoxyadenosine + L-Methionine + Formate + CO (R03472, EC 4.1.99.17). Catalysed by phosphomethylpyrimidine synthase: Sput200_2068.
7. 4-Amino-2-methyl-5-(phosphooxymethyl)pyrimidine => 4-Amino-5-hydroxymethyl-2-methylpyrimidine diphosphate. ATP + 4-Amino-2-methyl-5-(phosphooxymethyl)pyrimidine <=> ADP + 4-Amino-5-hydroxymethyl-2-methylpyrimidine diphosphate (R04509, EC 2.7.4.7). Catalysed by hydroxymethylpyrimidine kinase / phosphomethylpyrimidine kinase / thiamine-phosphate diphosphorylase: Sput200_2067.
8. 4-Amino-5-hydroxymethyl-2-methylpyrimidine diphosphate + 2-(2-Carboxy-4-methylthiazol-5-yl)ethyl phosphate => Thiamin monophosphate. 4-Amino-5-hydroxymethyl-2-methylpyrimidine diphosphate + 2-(2-Carboxy-4-methylthiazol-5-yl)ethyl phosphate <=> Thiamin monophosphate + Diphosphate + CO2 (R10712, EC 2.5.1.3). Catalysed by hydroxymethylpyrimidine kinase / phosphomethylpyrimidine kinase / thiamine-phosphate diphosphorylase: Sput200_2067.
9. Thiamin monophosphate => Thiamin diphosphate. ATP + Thiamin monophosphate <=> ADP + Thiamin diphosphate (R00617, EC 2.7.4.16). Catalysed by thiamine-monophosphate kinase: Sput200_2911.

Reaction sequence 2 (genes listed for only part of it)
1. 5-(2-Hydroxyethyl)-4-methylthiazole => 4-Methyl-5-(2-phosphooxyethyl)thiazole. Reaction R04448. No gene is listed for this step.
2. New starting compound: 4-Amino-5-hydroxymethyl-2-methylpyrimidine => 4-Amino-2-methyl-5-(phosphooxymethyl)pyrimidine. ATP + 4-Amino-5-hydroxymethyl-2-methylpyrimidine <=> ADP + 4-Amino-2-methyl-5-(phosphooxymethyl)pyrimidine (R03471, EC 2.7.1.49). Catalysed by hydroxymethylpyrimidine kinase / phosphomethylpyrimidine kinase / thiamine-phosphate diphosphorylase: Sput200_2067.
3. 4-Amino-2-methyl-5-(phosphooxymethyl)pyrimidine => 4-Amino-5-hydroxymethyl-2-methylpyrimidine diphosphate. Reaction R04509 (Sput200_2067), as in step 7 of reaction sequence 1.
4. 4-Amino-5-hydroxymethyl-2-methylpyrimidine diphosphate + 4-Methyl-5-(2-phosphooxyethyl)thiazole => Thiamin monophosphate. 4-Amino-5-hydroxymethyl-2-methylpyrimidine diphosphate + 4-Methyl-5-(2-phosphooxyethyl)thiazole <=> Diphosphate + Thiamin monophosphate (R03223, EC 2.5.1.3). Catalysed by hydroxymethylpyrimidine kinase / phosphomethylpyrimidine kinase / thiamine-phosphate diphosphorylase: Sput200_2067.

Further reactions
- Thiamin monophosphate => Thiamine. Thiamin monophosphate + H2O <=> Thiamine + Orthophosphate (R02135, EC 3.1.3.1, 3.1.3.100). Catalysed by alkaline phosphatase: Sput200_3297; ribosome biogenesis GTPase / thiamine phosphate phosphatase: Sput200_3415.
- Thiamin diphosphate => Thiamin monophosphate. Thiamin diphosphate + H2O <=> Thiamin monophosphate + Orthophosphate (R00615, EC 3.6.1.-). Catalysed by ribosome biogenesis GTPase / thiamine phosphate phosphatase: Sput200_3415.
- Thiamin diphosphate => Thiamin triphosphate. Thiamin diphosphate + ADP <=> Thiamin triphosphate + AMP (R11319, EC 2.7.4.3). Catalysed by adenylate kinase: Sput200_2323.
- D-Glyceraldehyde 3-phosphate + Pyruvate => 1-Deoxy-D-xylulose 5-phosphate. Pyruvate + D-Glyceraldehyde 3-phosphate <=> 1-Deoxy-D-xylulose 5-phosphate + CO2 (R05636, EC 2.2.1.7). Catalysed by 1-deoxy-D-xylulose-5-phosphate synthase: Sput200_1281.
- [Enzyme]-cysteine + L-Cysteine => [Enzyme]-S-sulfanylcysteine. [Enzyme]-cysteine + L-Cysteine <=> [Enzyme]-S-sulfanylcysteine + L-Alanine (R07460, EC 2.8.1.7). Catalysed by cysteine desulfurase: Sput200_1859.

This pathway is Thiamine metabolism - Shewanella putrefaciens 200.
KEGG pathway shp00730
Class: Metabolism > Metabolism of cofactors and vitamins

Modules complete in this genome
- Thiamine biosynthesis, prokaryotes, AIR (+ DXP/tyrosine) => TMP/TPP (M00127)
